AGORA2 Enterococcus faecium UAA718, a genome-scale metabolic model of Enterococcus faecium UAA718: subsystems with one or two reactions

1. 4-oxalocrotonate tautomerase, EC 5.3.2.6
   2-Hydroxymuconate <-> 4-Oxalocrotonate  (cytosol)
   Genes: SK5_RS07975
2. 4-carboxymuconolactone decarboxylase, EC 4.1.1.44
   2-Carboxy-2,5-dihydro-5-oxofuran-2-acetate + H+ -> 5-Oxo-4,5-dihydrofuran-2-acetate + CO2  (cytosol)
   Genes: SK5_RS07590
Subsystem: Benzoate degradation

1. acetolactate decarboxylase, EC 4.1.1.5
   (S)-2-Acetolactate + H+ -> (R)-Acetoin + CO2  (cytosol)
   Genes: SK5_RS07705
2. acetoin dehydrogenase complex, EC 2.3.1.190
   (R)-Acetoin + CoA + NAD+ <-> Acetaldehyde + Acetyl-CoA + H+ + NADH  (cytosol)
Subsystem: Butanoate metabolism

1. Acetyl Coenzyme A Acp Transacylase, EC 2.3.1.38
   acyl carrier protein + Acetyl-CoA <-> Acetyl-ACP + CoA  (cytosol)
   Genes: SK5_RS08065 and SK5_RS08085
2. Malonyl Coenzyme A-Acp Transacylase, EC 2.3.1.85
   acyl carrier protein + Malonyl-CoA <-> CoA + Malonyl-[acyl-carrier protein]  (cytosol)
   Genes: SK5_RS05170 or SK5_RS08075
Subsystem: Fatty acid oxidation

1. 2 aminoethylphosphonate pyruvate transaminase, EC 2.6.1.37
   (2-Aminoethyl)phosphonate + Pyruvate -> L-alanine + Phosphonoacetaldehyde  (cytosol)
   Genes: SK5_RS18390
Subsystem: Phosphonate and phosphinate metabolism

1. L-ascorbate 6-phosphate lactonase, EC 3.1.1.-
   L-ascorbate-6-phosphate + H2O -> 3-keto-L-gulonate-6-phosphate + H+  (cytosol)
   Genes: SK5_RS15700
Subsystem: Ascorbate and aldarate metabolism

1. biotin-carboxyl-carrier-protein:carbon-dioxide ligase (ADP-forming)
   Holocarboxylase (biotin covalent bound to Lys residue of apoC) + ATP + Bicarbonate -> ADP + Carboxybiotin-carboxyl-carrier protein + H+ + phosphate  (cytosol)
   Genes: SK5_RS08050 and unknown gene and SK5_RS11855 and SK5_RS08060
Subsystem: Biotin metabolism

1. Coproporphyrinogen Oxidase (O2 Required), EC 1.3.3.3
   Coproporphyrinogen III + 2 H+ + O2 -> 2 CO2 + 2 H2O + Protoporphyrinogen IX  (cytosol)
   Genes: SK5_RS16425
Subsystem: Heme synthesis

1. Glucose-1-Phosphate Thymidylyltransferase, EC 2.7.7.24
   dTTP + D-Glucose 1-phosphate + H+ -> dTDP-glucose(2-) + Diphosphate  (cytosol)
   Genes: SK5_RS08375
2. DTDPglucose 4, 6-Dehydratase, EC 4.2.1.46
   dTDP-glucose(2-) -> dTDP-4-dehydro-6-deoxy-alpha-D-glucose(2-) + H2O  (cytosol)
   Genes: SK5_RS08365 or SK5_RS08305
Subsystem: Nucleotide sugar metabolism

1. L-Glutamate 5-Semialdehyde Dehydratase (Spontaneous)
   L-Glutamate 5-semialdehyde -> 1-Pyrroline-5-carboxylate + H2O + H+  (cytosol)
2. ornithine carbamoyltransferase, EC 2.1.3.3
   Carbamoyl phosphate + Ornithine <-> L-citrulline + H+ + phosphate  (cytosol)
   Genes: 1157456.3.1229_21.peg
Subsystem: Urea cycle

1. B-galactosidase (Lactulose)
   H2O + Lactulose -> D-Fructose + D-Galactose  (cytosol)
   Genes: 1157456.3.1319_13.peg or 1157456.3.1320_14.peg
Subsystem: Heparan sulfate degradation

1. Glutamyl-tRNA synthetase, EC 6.1.1.17
   ATP + L-glutamate + tRNA (Glu) -> AMP + L-Glutamyl-tRNA(Glu) + Diphosphate  (cytosol)
   Genes: SK5_RS11550
Subsystem: tRNA Charging

1. Carboxylic Acid Dissociation, EC 4.2.1.1
   CO2 + H2O <-> H+ + Bicarbonate  (cytosol)
Subsystem: Miscellaneous

1. histidinol-phosphatase, EC 3.1.3.15
   H2O + L-Histidinol phosphate -> L-Histidinol + phosphate  (cytosol)
   Genes: 1157456.3.265_11.peg or 1157456.3.517_11.peg
Subsystem: Histidine metabolism

1. Cystathionine Gamma-Lyase, EC 4.4.1.1
   H2O + selenomethionine <-> 2-Oxobutanoate + Methaneselenol + Ammonium  (cytosol)
   Genes: 1157456.3.2624.peg
Subsystem: Selenoamino acid metabolism

1. isochorismatase, EC 3.3.2.1
   H2O + Isochorismate -> 2,3-Dihydro-2,3-dihydroxybenzoate + Pyruvate  (cytosol)
   Genes: SK5_RS11015 or SK5_RS17060
Subsystem: Biosynthesis of siderophore group nonribosomal peptides

1. Malonate decarboxylase, EC 4.1.1.89
   Malonate + H+ -> Acetate + CO2  (cytosol)
   Genes: SK5_RS05180 and unknown gene and SK5_RS05190 and SK5_RS05175 and SK5_RS05185 and unknown genes
2. Peptide-methionine thioredoxin-disulfide S-oxidoreductase
   H2O + Peptide-L-methionine + Oxidized thioredoxin <-> Peptide-L-methionine (R)-S-oxide + Reduced thioredoxin  (cytosol)
   Genes: SK5_RS04375
Subsystem: Others

1. Inorganic Diphosphatase, EC 3.6.1.1
   H2O + Diphosphate -> H+ + 2 phosphate  (cytosol)
   Genes: SK5_RS15215
Subsystem: Oxidative phosphorylation

1. RE1944, EC 2.3.1.65
   ATP + Lipoate <-> lipoyl-AMP(1-) + Diphosphate  (cytosol)
   Genes: SK5_RS08735
Subsystem: Lipoate metabolism

1. Superoxide Dismutase, EC 1.15.1.1
   2 H+ + 2 superoxide -> Hydrogen peroxide + O2  (cytosol)
   Genes: SK5_RS08210
2. hydrogen peroxide reductase (thioredoxin), EC 1.11.1.7
   Hydrogen peroxide + Reduced thioredoxin -> 2 H2O + Oxidized thioredoxin  (cytosol)
   Genes: SK5_RS10090
Subsystem: ROS detoxification

1. dTDP-4-dehydrorhamnose reductase, reversible, EC 1.1.1.133
   dTDP-4-dehydro-6-deoxy-L-mannose(2-) + H+ + NADPH <-> dTDP-L-rhamnose + NADP+  (cytosol)
   Genes: SK5_RS08360
Subsystem: Lipopolysaccharide biosynthesis

1. Thioredoxin reductase (EC 1.8.1.9)
   H+ + NADPH + Oxidized thioredoxin <-> NADP+ + Reduced thioredoxin  (cytosol)
   Genes: SK5_RS09550 or SK5_RS05755
Subsystem: Sulfur metabolism

1. ATP:(R)-Glycerate 3-Phosphotransferase Ec:2.7.1.31
   ATP + D-glycerate -> 3-Phospho-D-glycerate + ADP + H+  (cytosol)
   Genes: SK5_RS11780 or SK5_RS16760
Subsystem: Unassigned